# Phosphatidylethanolamine Biosynthesis PE(18:2(9Z,12Z)/24:1(15Z)) (SMP0015315, PW016187)

Organism: Homo sapiens
Category: Metabolite Pathway / Metabolic

## Description
Phosphatidylethanolamines (PE) are a class of phospholipids that incorporate a phosphoric acid headgroup into a diacylglycerol backbone. They are the second most abundant phospholipid in eukaryotic cell membranes, and contrary to phosphatidylcholine, it is concentrated with phosphatidylserine in the cell membrane's inner leaflet. In Homo sapiens, there exist two phosphatidylethanolamine biosynthesis pathways. In the visualization, all enzymes that are dark green in colour are membrane-localized. The first pathway synthesizes phosphatidylethanolamine from ethanolamine via the Kennedy pathway. First, the cytosol-localized enzyme choline/ethanolamine kinase catalyzes the conversion of choline into phosphocholine. Second, choline-phosphate cytidylyltransferase, localized to the endoplasmic reticulum membrane, catalyzes the conversion of phosphocholine to CDP-choline. Last, choline/ethanolaminephosphotransferase catalyzes phosphatidylcholine biosynthesis from CDP-choline. It requires either magnesium or manganese ions as cofactors. Phosphatidylethanolamine is also synthesized from phosphatidylserine at the mitochondrial inner membrane by phosphatidylserine decarboxylase. Phosphatidylserine, itself, is synthesized using a base-exchange reaction with phosphatidylcholine. This reaction is catalyzed by phosphatidylserine synthase which is located in the endoplasmic reticulum membrane.

## Proteins
Phosphatidylserine synthase 1 (PTDSS1, P48651); Phosphatidylserine decarboxylase proenzyme (PISD, Q9UG56); Ethanolamine-phosphate cytidylyltransferase (PCYT2, Q99447); Choline/ethanolaminephosphotransferase 1 (CEPT1, Q9Y6K0); Choline kinase alpha (CHKA, P35790)

## Metabolites
Adenosine diphosphate; Adenosine triphosphate; CDP-Ethanolamine; Carbon dioxide; Choline; Cytidine monophosphate; Cytidine triphosphate; DG(18:2(9Z,12Z)/24:1(15Z)/0:0); Ethanolamine; Hydrogen Ion; L-Serine; O-Phosphoethanolamine; PC(18:2(9Z,12Z)/24:1(15Z)); PE(18:2(9Z,12Z)/24:1(15Z)); PS(18:2(9Z,12Z)/24:1(15Z)); Pyrophosphate

## Reactions
1. L-Serine + PC(18:2(9Z,12Z)/24:1(15Z)) => Choline + PS(18:2(9Z,12Z)/24:1(15Z)); enzyme: Phosphatidylserine synthase 1 (PTDSS1); EC 2.7.8.-
2. PS(18:2(9Z,12Z)/24:1(15Z)) => Carbon dioxide + PE(18:2(9Z,12Z)/24:1(15Z)); enzyme: Phosphatidylserine decarboxylase proenzyme (PISD)
3. Ethanolamine + Adenosine triphosphate => Adenosine diphosphate + Hydrogen Ion + O-Phosphoethanolamine; enzyme: Choline kinase alpha (CHKA); EC 2.7.1.82
4. Cytidine triphosphate + O-Phosphoethanolamine => CDP-Ethanolamine + Pyrophosphate; enzyme: Ethanolamine-phosphate cytidylyltransferase (PCYT2); EC 2.7.7.14
5. CDP-Ethanolamine + DG(18:2(9Z,12Z)/24:1(15Z)/0:0) => Cytidine monophosphate + PE(18:2(9Z,12Z)/24:1(15Z)); enzyme: Choline/ethanolaminephosphotransferase 1 (CEPT1)

## Linked pathways
Phosphatidylcholine Biosynthesis via PC(18:2(9Z,12Z)/24:1(15Z))

## References
PMID 22791820, PMID 10893425, PMID 19915674, PMID 1618328, PMID 16554811, PMID 15489334, PMID 9083101, PMID 14702039